A KEGG organism pathway
Organism: Echinicola strongylocentroti (Prokaryotes > Bacteria > Bacteroidota > Echinicola) (part 2 of 2)
Genes are placed on KEGG's reference pathway by orthology. The organism may not use every step.

## Further reactions
- L-Glutamate <=> L-Glutamyl-tRNA(Glu). tRNA(Glu) + L-Glutamate + ATP <=> L-Glutamyl-tRNA(Glu) + Diphosphate + AMP (R05578, EC 6.1.1.17). Catalysed by glutamyl-tRNA synthetase: DN752_12850.
- L-Glutamyl-tRNA(Glu) <=> (S)-4-Amino-5-oxopentanoate. L-Glutamyl-tRNA(Glu) + NADPH + H+ <=> (S)-4-Amino-5-oxopentanoate + tRNA(Glu) + NADP+ (R04109, EC 1.2.1.70). Catalysed by glutamyl-tRNA reductase: DN752_07205, hemA (DN752_18290).
- (S)-4-Amino-5-oxopentanoate <=> 5-Aminolevulinate. 5-Aminolevulinate <=> (S)-4-Amino-5-oxopentanoate (R02272, EC 5.4.3.8). Catalysed by glutamate-1-semialdehyde 2,1-aminomutase: hemL (DN752_07285).
- 5-Aminolevulinate <=> Porphobilinogen. 2 5-Aminolevulinate <=> Porphobilinogen + 2 H2O (R00036, EC 4.2.1.24). Catalysed by porphobilinogen synthase: DN752_09240.
- Porphobilinogen <=> Hydroxymethylbilane. 4 Porphobilinogen + H2O <=> Hydroxymethylbilane + 4 Ammonia (R00084, EC 2.5.1.61). Catalysed by hydroxymethylbilane synthase: DN752_14695.
- Hydroxymethylbilane <=> Uroporphyrinogen III. Hydroxymethylbilane <=> Uroporphyrinogen III + H2O (R03165, EC 4.2.1.75). Catalysed by uroporphyrinogen-III synthase: DN752_09480.
- Uroporphyrinogen III <=> Precorrin 2. 2 S-Adenosyl-L-methionine + Uroporphyrinogen III <=> 2 S-Adenosyl-L-homocysteine + Precorrin 2 (R03194, EC 2.1.1.107). Catalysed by uroporphyrin-III C-methyltransferase: cobA (DN752_10715), cobA (DN752_15490).
- 3-Phospho-D-glycerate <=> 3-Phosphonooxypyruvate. 3-Phospho-D-glycerate + NAD+ <=> 3-Phosphonooxypyruvate + NADH + H+ (R01513, EC 1.1.1.95). Catalysed by D-3-phosphoglycerate dehydrogenase / 2-oxoglutarate reductase: DN752_07455, DN752_20235.
- Glycerone phosphate <=> Methylglyoxal. Glycerone phosphate <=> Methylglyoxal + Orthophosphate (R01016, EC 4.2.3.3). Catalysed by methylglyoxal synthase: DN752_17520.
- D-Ribose 5-phosphate <=> 5-Phospho-alpha-D-ribose 1-diphosphate. ATP + D-Ribose 5-phosphate <=> AMP + 5-Phospho-alpha-D-ribose 1-diphosphate (R01049, EC 2.7.6.1). Catalysed by ribose-phosphate pyrophosphokinase: DN752_06135.
- L-Serine <=> O-Acetyl-L-serine. L-Serine + Acetyl-CoA <=> O-Acetyl-L-serine + CoA (R00586, EC 2.3.1.30). Catalysed by serine O-acetyltransferase: DN752_07650, DN752_21525.
- L-Serine <=> 5,10-Methylenetetrahydromethanopterin. L-Serine + 5,6,7,8-Tetrahydromethanopterin <=> 5,10-Methylenetetrahydromethanopterin + Glycine + H2O (R09099, EC 2.1.2.1). Catalysed by glycine hydroxymethyltransferase: glyA.
- 2-Phospho-D-glycerate <=> 3-Phospho-D-glycerate (R01518, EC 5.4.2.12). Catalysed by 2,3-bisphosphoglycerate-independent phosphoglycerate mutase: DN752_10430.
- alpha-D-Glucose 6-phosphate <=> beta-D-Fructose 6-phosphate (R02740, EC 5.3.1.9). Catalysed by glucose-6-phosphate isomerase: DN752_03820.
- 2,3-Dihydroxytoluene <=> 2-Hydroxy-6-keto-2,4-heptadienoate. 2,3-Dihydroxytoluene + Oxygen <=> 2-Hydroxy-6-keto-2,4-heptadienoate (R04089, EC 1.13.11.2). Catalysed by catechol 2,3-dioxygenase: DN752_23175.
- S-(Hydroxymethyl)glutathione <=> S-Formylglutathione. S-(Hydroxymethyl)glutathione + NAD+ <=> S-Formylglutathione + NADH + H+ (R06983, EC 1.1.1.284). Catalysed by S-(hydroxymethyl)glutathione dehydrogenase / alcohol dehydrogenase: DN752_05285.
- 2-Dehydro-3-deoxy-D-gluconate <=> (4S)-4,6-Dihydroxy-2,5-dioxohexanoate. 2-Dehydro-3-deoxy-D-gluconate + NAD+ <=> (4S)-4,6-Dihydroxy-2,5-dioxohexanoate + NADH + H+ (R01542, EC 1.1.1.127). Catalysed by 2-dehydro-3-deoxy-D-gluconate 5-dehydrogenase: DN752_04950.
- L-Aspartate 4-semialdehyde <=> (2S,4S)-4-Hydroxy-2,3,4,5-tetrahydrodipicolinate. L-Aspartate 4-semialdehyde + Pyruvate <=> (2S,4S)-4-Hydroxy-2,3,4,5-tetrahydrodipicolinate + H2O (R10147, EC 4.3.3.7). Catalysed by 4-hydroxy-tetrahydrodipicolinate synthase: DN752_03355, DN752_04440, DN752_10785.
- 3-Hydroxypimeloyl-CoA <=> 3-Oxopimeloyl-CoA. 3-Hydroxypimeloyl-CoA + NAD+ <=> 3-Oxopimeloyl-CoA + NADH + H+ (R05305, EC 1.1.1.35). Catalysed by 3-hydroxyacyl-CoA dehydrogenase: DN752_11825.
- 3-Oxopimeloyl-CoA <=> Glutaryl-CoA. 3-Oxopimeloyl-CoA + CoA <=> Glutaryl-CoA + Acetyl-CoA (R05586, EC 2.3.1.16). Catalysed by acetyl-CoA acyltransferase: DN752_11835.
- Urea <=> HCO3- + Ammonia. Urea + 2 H2O <=> HCO3- + 2 Ammonia (R13420, EC 3.5.1.5). Catalysed by urease subunit alpha: ureC (DN752_00050); urease subunit beta: DN752_00045; urease subunit gamma: ureA (DN752_00040).
- Ammonia <=> L-Glutamine. ATP + L-Glutamate + Ammonia <=> ADP + Orthophosphate + L-Glutamine (R00253, EC 6.3.1.2). Catalysed by glutamine synthetase: DN752_17420.
- 3'-Phosphoadenylyl sulfate <=> Adenylyl sulfate. 3'-Phosphoadenylyl sulfate + H2O <=> Adenylyl sulfate + Orthophosphate (R00508, EC 3.1.3.7). Catalysed by 3'(2'), 5'-bisphosphate nucleotidase: cysQ (DN752_05655); bifunctional oligoribonuclease and PAP phosphatase NrnA: DN752_10640.
- O-Succinyl-L-homoserine + Hydrogen sulfide <=> L-Homocysteine + Succinate (R01288, EC 2.5.1.48, 2.5.1.-). Catalysed by cystathionine gamma-synthase: DN752_14645; O-succinylhomoserine sulfhydrylase: DN752_17045.
- Thiosulfate <=> Sulfite. Thiosulfate + Cyanide ion <=> Sulfite + Thiocyanate (R01931, EC 2.8.1.1). Catalysed by thiosulfate/3-mercaptopyruvate sulfurtransferase: DN752_00285.
- 2-Dehydro-3-deoxy-L-galactonate <=> (4S)-4,6-Dihydroxy-2,5-dioxohexanoate. 2-Dehydro-3-deoxy-L-galactonate + NAD+ <=> (4S)-4,6-Dihydroxy-2,5-dioxohexanoate + NADH + H+ (R11035, EC 1.1.1.389). Catalysed by 2-dehydro-3-deoxy-L-galactonate 5-dehydrogenase: DN752_04955.
- UDP-glucose <=> UDP-glucuronate. UDP-glucose + H2O + 2 NAD+ <=> UDP-glucuronate + 2 NADH + 2 H+ (R00286, EC 1.1.1.22). Catalysed by UDPglucose 6-dehydrogenase: DN752_02260, DN752_05670.
- (R)-Lactate <=> Pyruvate. (R)-Lactate + NAD+ <=> Pyruvate + NADH + H+ (R00704, EC 1.1.1.28). Catalysed by D-lactate dehydrogenase: DN752_03215.
- Ethanol <=> Acetaldehyde. Ethanol + NADP+ <=> Acetaldehyde + NADPH + H+ (R00746, EC 1.1.1.2). Catalysed by alcohol dehydrogenase (NADP+): DN752_00195.
- Ethanol <=> Acetaldehyde. Ethanol + NAD+ <=> Acetaldehyde + NADH + H+ (R00754, EC 1.1.1.1). Catalysed by S-(hydroxymethyl)glutathione dehydrogenase / alcohol dehydrogenase: DN752_05285.
- D-Fructose 1-phosphate <=> Glycerone phosphate. D-Fructose 1-phosphate <=> Glycerone phosphate + D-Glyceraldehyde (R02568, EC 4.1.2.13). Catalysed by fructose-bisphosphate aldolase, class II: DN752_20570.
- D-Glucose 1-phosphate <=> alpha-D-Glucose. D-Glucose 1-phosphate + H2O <=> alpha-D-Glucose + Orthophosphate (R00947, EC 3.1.3.10). Catalysed by glucose-1-phosphatase: DN752_19710.
- alpha-D-Glucose <=> beta-D-Glucose (R01602, EC 5.1.3.3). Catalysed by aldose 1-epimerase: DN752_04935, DN752_08885, DN752_09840.
- D-Glucono-1,5-lactone <=> D-Gluconic acid. D-Glucono-1,5-lactone + H2O <=> D-Gluconic acid (R01519, EC 3.1.1.17). Catalysed by gluconolactonase: DN752_02175, DN752_08135.
- beta-D-Glucose <=> beta-D-Glucose 6-phosphate. ATP + beta-D-Glucose <=> ADP + beta-D-Glucose 6-phosphate (R01600, EC 2.7.1.2). Catalysed by glucokinase: DN752_02955, DN752_23135.
- beta-D-Glucose <=> beta-D-Glucose 6-phosphate. Polyphosphate + beta-D-Glucose <=> Polyphosphate + beta-D-Glucose 6-phosphate (R02187, EC 2.7.1.63). Catalysed by polyphosphate glucokinase: DN752_15520.
- alpha-D-Glucose <=> alpha-D-Glucose 6-phosphate. ATP + alpha-D-Glucose <=> ADP + alpha-D-Glucose 6-phosphate (R01786, EC 2.7.1.2). Catalysed by glucokinase: DN752_02955, DN752_23135.
- alpha-D-Glucose <=> alpha-D-Glucose 6-phosphate. Polyphosphate + alpha-D-Glucose <=> Polyphosphate + alpha-D-Glucose 6-phosphate (R02189, EC 2.7.1.63). Catalysed by polyphosphate glucokinase: DN752_15520.
- D-Glucose 1-phosphate <=> alpha-D-Glucose 6-phosphate (R00959, EC 5.4.2.2). Catalysed by phosphoglucomutase: DN752_21620.
- myo-Inositol <=> 2,4,6/3,5-Pentahydroxycyclohexanone. myo-Inositol + NAD+ <=> 2,4,6/3,5-Pentahydroxycyclohexanone + NADH + H+ (R01183, EC 1.1.1.18). Catalysed by myo-inositol 2-dehydrogenase / D-chiro-inositol 1-dehydrogenase: DN752_23875.
- Benzoyl phosphate <=> Benzoate. Benzoyl phosphate + H2O <=> Benzoate + Orthophosphate (R01421, EC 3.6.1.7). Catalysed by acylphosphatase: DN752_13955.
- D-Glucuronate <=> D-Fructuronate (R01482, EC 5.3.1.12). Catalysed by glucuronate isomerase: DN752_22220, DN752_22360.
- Pyridoxamine <=> Pyridoxal. Pyridoxamine + H2O + Oxygen <=> Pyridoxal + Ammonia + Hydrogen peroxide (R01710, EC 1.4.3.5). Catalysed by pyridoxamine 5'-phosphate oxidase: pdxH (DN752_00355).
- Pyridoxine <=> Pyridoxal. Pyridoxine + Oxygen <=> Pyridoxal + Hydrogen peroxide (R01711, EC 1.4.3.5). Catalysed by pyridoxamine 5'-phosphate oxidase: pdxH.
- L-Homoserine <=> O-Phospho-L-homoserine. ATP + L-Homoserine <=> ADP + O-Phospho-L-homoserine (R01771, EC 2.7.1.39). Catalysed by homoserine kinase: DN752_15680.
- O-Phospho-L-homoserine <=> L-Threonine. O-Phospho-L-homoserine + H2O <=> L-Threonine + Orthophosphate (R01466, EC 4.2.3.1). Catalysed by threonine synthase: DN752_15685.
- L-Homoserine <=> L-Aspartate 4-semialdehyde. L-Homoserine + NAD+ <=> L-Aspartate 4-semialdehyde + NADH + H+ (R01773, EC 1.1.1.3). Catalysed by homoserine dehydrogenase: DN752_01740; bifunctional aspartokinase / homoserine dehydrogenase 1: DN752_15675.
- L-Homoserine <=> L-Aspartate 4-semialdehyde. L-Homoserine + NADP+ <=> L-Aspartate 4-semialdehyde + NADPH + H+ (R01775, EC 1.1.1.3). Catalysed by homoserine dehydrogenase: DN752_01740; bifunctional aspartokinase / homoserine dehydrogenase 1: DN752_15675.
- L-Homoserine <=> O-Succinyl-L-homoserine. Succinyl-CoA + L-Homoserine <=> CoA + O-Succinyl-L-homoserine (R01777, EC 2.3.1.46). Catalysed by homoserine O-acetyltransferase/O-succinyltransferase: metX (DN752_01735).
- Pectin <=> Pectate. Pectin + n H2O <=> n Methanol + Pectate (R02362, EC 3.1.1.11). Catalysed by pectinesterase: DN752_22235, DN752_22255.
- 4-(4-Deoxy-alpha-D-gluc-4-enuronosyl)-D-galacturonate <=> 5-Dehydro-4-deoxy-D-glucuronate. 4-(4-Deoxy-alpha-D-gluc-4-enuronosyl)-D-galacturonate <=> 2 5-Dehydro-4-deoxy-D-glucuronate (R04382, EC 4.2.2.6). Catalysed by oligogalacturonide lyase: DN752_19120.
- L-Rhamnose <=> L-Rhamnulose (R02437, EC 5.3.1.14). Catalysed by L-rhamnose isomerase / sugar isomerase: DN752_13835, DN752_23370.
- (S)-Lactaldehyde <=> (S)-Lactate. (S)-Lactaldehyde + NAD+ + H2O <=> (S)-Lactate + NADH + H+ (R01446, EC 1.2.1.22). Catalysed by lactaldehyde dehydrogenase / glycolaldehyde dehydrogenase: DN752_04945.
- 2,4-Diketo-3-deoxy-L-fuconate <=> (S)-Lactate. 2,4-Diketo-3-deoxy-L-fuconate + H2O <=> (S)-Lactate + Pyruvate (R10691, EC 3.7.1.26). Catalysed by 2,4-didehydro-3-deoxy-L-rhamnonate hydrolase: DN752_21360.
- epsilon-Caprolactone <=> 6-Hydroxyhexanoic acid. epsilon-Caprolactone + H2O <=> 6-Hydroxyhexanoic acid (R03751, EC 3.1.1.17). Catalysed by gluconolactonase: DN752_02175, DN752_08135.
- 6-Hydroxyhexanoic acid <=> Adipate semialdehyde. 6-Hydroxyhexanoic acid + NADP+ <=> Adipate semialdehyde + NADPH + H+ (R05231, EC 1.1.1.2). Catalysed by alcohol dehydrogenase (NADP+): DN752_00195.
- LL-2,6-Diaminoheptanedioate <=> meso-2,6-Diaminoheptanedioate (R02735, EC 5.1.1.7). Catalysed by diaminopimelate epimerase: DN752_13335.
- meso-2,6-Diaminoheptanedioate <=> L-Lysine. meso-2,6-Diaminoheptanedioate <=> L-Lysine + CO2 (R00451, EC 4.1.1.20). Catalysed by diaminopimelate decarboxylase: lysA (DN752_12215).
- L-Fucose <=> L-Fuculose (R03163, EC 5.3.1.25, 5.3.1.3). Catalysed by L-fucose/D-arabinose isomerase: DN752_12420.
- L-Fuculose <=> L-Fuculose 1-phosphate. ATP + L-Fuculose <=> ADP + L-Fuculose 1-phosphate (R03241, EC 2.7.1.51). Catalysed by L-fuculokinase: DN752_23375.
- D-Allose 6-phosphate <=> D-Allulose 6-phosphate (R09030, EC 5.3.1.6). Catalysed by ribose 5-phosphate isomerase B: rpiB, DN752_20650.
- 3-Hydroxy-3-(4-methylpent-3-en-1-yl)glutaryl-CoA <=> 7-Methyl-3-oxo-6-octenoyl-CoA. 3-Hydroxy-3-(4-methylpent-3-en-1-yl)glutaryl-CoA <=> 7-Methyl-3-oxo-6-octenoyl-CoA + Acetate (R08090, EC 4.1.3.4). Catalysed by hydroxymethylglutaryl-CoA lyase: DN752_02630.
- 7-Methyl-3-oxo-6-octenoyl-CoA <=> 5-Methylhex-4-enoyl-CoA + Acetyl-CoA. 7-Methyl-3-oxo-6-octenoyl-CoA + CoA <=> 5-Methylhex-4-enoyl-CoA + Acetyl-CoA (R08091, EC 2.3.1.16). Catalysed by acetyl-CoA acyltransferase: DN752_11835.
- 3-Hydroxy-5-methylhex-4-enoyl-CoA <=> 5-Methyl-3-oxo-4-hexenoyl-CoA. 3-Hydroxy-5-methylhex-4-enoyl-CoA + NAD+ <=> 5-Methyl-3-oxo-4-hexenoyl-CoA + NADH + H+ (R08094, EC 1.1.1.35). Catalysed by 3-hydroxyacyl-CoA dehydrogenase: DN752_09105.
- 5-Methyl-3-oxo-4-hexenoyl-CoA <=> 3-Methylcrotonyl-CoA. 5-Methyl-3-oxo-4-hexenoyl-CoA + CoA <=> 3-Methylcrotonyl-CoA + Acetyl-CoA (R08095, EC 2.3.1.16). Catalysed by acetyl-CoA acyltransferase: DN752_11835.
- O-Phospho-L-serine <=> 3-Phosphonooxypyruvate. O-Phospho-L-serine + 2-Oxoglutarate <=> 3-Phosphonooxypyruvate + L-Glutamate (R04173, EC 2.6.1.52). Catalysed by phosphoserine aminotransferase: DN752_15005.
- 2,3,4,5-Tetrahydrodipicolinate <=> (2S,4S)-4-Hydroxy-2,3,4,5-tetrahydrodipicolinate. 2,3,4,5-Tetrahydrodipicolinate + NAD+ + H2O <=> (2S,4S)-4-Hydroxy-2,3,4,5-tetrahydrodipicolinate + NADH + H+ (R04198, EC 1.17.1.8). Catalysed by 4-hydroxy-tetrahydrodipicolinate reductase: dapB (DN752_17590).
- 2,3,4,5-Tetrahydrodipicolinate <=> (2S,4S)-4-Hydroxy-2,3,4,5-tetrahydrodipicolinate. 2,3,4,5-Tetrahydrodipicolinate + NADP+ + H2O <=> (2S,4S)-4-Hydroxy-2,3,4,5-tetrahydrodipicolinate + NADPH + H+ (R04199, EC 1.17.1.8). Catalysed by 4-hydroxy-tetrahydrodipicolinate reductase: dapB.
- Protoanemonin <=> cis-Acetylacrylate. Protoanemonin + H2O <=> cis-Acetylacrylate (R05510, EC 3.1.1.45). Catalysed by carboxymethylenebutenolidase: DN752_14145.
- 2,3,4,5-Tetrahydrodipicolinate <=> N-Succinyl-2-L-amino-6-oxoheptanedioate. Succinyl-CoA + 2,3,4,5-Tetrahydrodipicolinate + H2O <=> CoA + N-Succinyl-2-L-amino-6-oxoheptanedioate (R04365, EC 2.3.1.117). Catalysed by 2,3,4,5-tetrahydropyridine-2,6-dicarboxylate N-succinyltransferase: DN752_00250.
- N-Succinyl-LL-2,6-diaminoheptanedioate <=> N-Succinyl-2-L-amino-6-oxoheptanedioate. N-Succinyl-LL-2,6-diaminoheptanedioate + 2-Oxoglutarate <=> N-Succinyl-2-L-amino-6-oxoheptanedioate + L-Glutamate (R04475, EC 2.6.1.17). Catalysed by acetylornithine/N-succinyldiaminopimelate aminotransferase: DN752_02590.
- cis-4-Carboxymethylenebut-2-en-4-olide <=> 2-Maleylacetate. cis-4-Carboxymethylenebut-2-en-4-olide + H2O <=> 2-Maleylacetate (R03893, EC 3.1.1.45). Catalysed by carboxymethylenebutenolidase: DN752_14145.
- 3-Sulfocatechol <=> 2-Hydroxymuconate. 3-Sulfocatechol + Oxygen + H2O <=> 2-Hydroxymuconate + Sulfite (R07795, EC 1.13.11.2). Catalysed by catechol 2,3-dioxygenase: DN752_23175.
- Chloroacetaldehyde <=> Chloroacetic acid. Chloroacetaldehyde + NAD+ + H2O <=> Chloroacetic acid + NADH + H+ (R05286, EC 1.2.1.3). Catalysed by aldehyde dehydrogenase (NAD+): DN752_13460.
- Chloroacetic acid <=> Glycolate. Chloroacetic acid + H2O <=> Glycolate + Hydrochloric acid (R05287, EC 3.8.1.2). Catalysed by 2-haloacid dehalogenase: DN752_02045, DN752_22870.
- trans-3-Chloro-2-propene-1-ol <=> trans-3-Chloroallyl aldehyde. trans-3-Chloro-2-propene-1-ol + NAD+ <=> trans-3-Chloroallyl aldehyde + NADH + H+ (R05233, EC 1.1.1.1). Catalysed by S-(hydroxymethyl)glutathione dehydrogenase / alcohol dehydrogenase: DN752_05285.
- trans-3-Chloroallyl aldehyde <=> trans-3-Chloroacrylic acid. trans-3-Chloroallyl aldehyde + H2O <=> trans-3-Chloroacrylic acid + 2 H+ (R05237, EC 1.2.1.3). Catalysed by aldehyde dehydrogenase (NAD+): DN752_13460.
- cis-3-Chloro-2-propene-1-ol <=> cis-3-Chloroallyl aldehyde. cis-3-Chloro-2-propene-1-ol + NAD+ <=> cis-3-Chloroallyl aldehyde + NADH + H+ (R05234, EC 1.1.1.1). Catalysed by S-(hydroxymethyl)glutathione dehydrogenase / alcohol dehydrogenase: DN752_05285.
- cis-3-Chloroallyl aldehyde <=> cis-3-Chloroacrylic acid. cis-3-Chloroallyl aldehyde + H2O <=> cis-3-Chloroacrylic acid + 2 H+ (R05238, EC 1.2.1.3). Catalysed by aldehyde dehydrogenase (NAD+): DN752_13460.
- 3-Vinylcatechol <=> 2-Hydroxy-6-oxoocta-2,4,7-trienoate. 3-Vinylcatechol + Oxygen <=> 2-Hydroxy-6-oxoocta-2,4,7-trienoate (R05404, EC 1.13.11.2). Catalysed by catechol 2,3-dioxygenase: DN752_23175.
- Benzoylacetyl-CoA <=> Benzoyl-CoA. Benzoylacetyl-CoA + CoA <=> Benzoyl-CoA + Acetyl-CoA (R05506, EC 2.3.1.16). Catalysed by acetyl-CoA acyltransferase: DN752_11835.
- Phenylpropanoate <=> cis-3-(Carboxy-ethyl)-3,5-cyclo-hexadiene-1,2-diol. Phenylpropanoate + Oxygen + NADH + H+ <=> cis-3-(Carboxy-ethyl)-3,5-cyclo-hexadiene-1,2-diol + NAD+ (R06782, EC 1.14.12.19). Catalysed by 3-phenylpropionate/trans-cinnamate dioxygenase ferredoxin reductase component: DN752_05310.
- 4-Chlorocatechol <=> 5-Chloro-2-hydroxymuconic semialdehyde. 4-Chlorocatechol + Oxygen <=> 5-Chloro-2-hydroxymuconic semialdehyde (R05406, EC 1.13.11.2). Catalysed by catechol 2,3-dioxygenase: DN752_23175.
- cis-2-Chloro-4-carboxymethylenebut-2-en-1,4-olide <=> 2-Chloromaleylacetate. cis-2-Chloro-4-carboxymethylenebut-2-en-1,4-olide + H2O <=> 2-Chloromaleylacetate (R05511, EC 3.1.1.45). Catalysed by carboxymethylenebutenolidase: DN752_14145.
- trans-4-Carboxymethylenebut-2-en-4-olide <=> 2-Maleylacetate. trans-4-Carboxymethylenebut-2-en-4-olide + H2O <=> 2-Maleylacetate (R06838, EC 3.1.1.45). Catalysed by carboxymethylenebutenolidase: DN752_14145.
- D-Mannonate <=> 2-Dehydro-3-deoxy-D-gluconate. D-Mannonate <=> 2-Dehydro-3-deoxy-D-gluconate + H2O (R05606, EC 4.2.1.8). Catalysed by mannonate dehydratase: uxuA (DN752_15305), uxuA (DN752_22350).
- 2,5-Dichloro-carboxymethylenebut-2-en-4-olide <=> 2,5-Dichloro-4-oxohex-2-enedioate. 2,5-Dichloro-carboxymethylenebut-2-en-4-olide + H2O <=> 2,5-Dichloro-4-oxohex-2-enedioate (R06835, EC 3.1.1.45). Catalysed by carboxymethylenebutenolidase: DN752_14145.
- 1-Hydroxymethylnaphthalene <=> 1-Naphthaldehyde. 1-Hydroxymethylnaphthalene + NAD+ <=> 1-Naphthaldehyde + NADH + H+ (R06917, EC 1.1.1.1). Catalysed by S-(hydroxymethyl)glutathione dehydrogenase / alcohol dehydrogenase: DN752_05285.
- (2-Naphthyl)methanol <=> 2-Naphthaldehyde. (2-Naphthyl)methanol + NAD+ <=> 2-Naphthaldehyde + NADH + H+ (R06927, EC 1.1.1.1). Catalysed by S-(hydroxymethyl)glutathione dehydrogenase / alcohol dehydrogenase: DN752_05285.
- 2,4-Diamino-6-nitrotoluene <=> 2,4-Diamino-6-hydroxylaminotoluene (R08034, EC 1.12.99.6). Catalysed by uptake hydrogenase small subunit: DN752_01600; uptake hydrogenase large subunit: DN752_01605.
- 5-Fluoromuconolactone <=> 2-Maleylacetate. 5-Fluoromuconolactone + H2O <=> 2-Maleylacetate + Hydrofluoric acid (R08120, EC 3.1.1.45). Catalysed by carboxymethylenebutenolidase: DN752_14145.
- 4-Fluoromuconolactone <=> 2-Maleylacetate. 4-Fluoromuconolactone + H2O <=> 2-Maleylacetate + Hydrofluoric acid (R08121, EC 3.1.1.45). Catalysed by carboxymethylenebutenolidase: DN752_14145.
- L-Fucose <=> L-Fucono-1,5-lactone. L-Fucose + NAD+ <=> L-Fucono-1,5-lactone + NADH + H+ (R08926, EC 1.1.1.122). Catalysed by D-threo-aldose 1-dehydrogenase: DN752_08915.
- L-Fucono-1,5-lactone <=> L-Fuconate. L-Fucono-1,5-lactone + H2O <=> L-Fuconate (R10689, EC 3.1.1.120). Catalysed by L-fucono-1,5-lactonase: DN752_21355.
- L-Fuconate <=> 2-Dehydro-3-deoxy-L-fuconate. L-Fuconate <=> 2-Dehydro-3-deoxy-L-fuconate + H2O (R03688, EC 4.2.1.68). Catalysed by L-fuconate dehydratase: DN752_21370.
- 2,3,5-Trichlorodienelactone <=> 2,3,5-Trichloromaleylacetate. 2,3,5-Trichlorodienelactone + H2O <=> 2,3,5-Trichloromaleylacetate (R09136, EC 3.1.1.45). Catalysed by carboxymethylenebutenolidase: DN752_14145.
- 3-Chloro-2-methyldienelactone <=> 3-Chloro-2-methylmaleylacetate. 3-Chloro-2-methyldienelactone + H2O <=> 3-Chloro-2-methylmaleylacetate (R09220, EC 3.1.1.45). Catalysed by carboxymethylenebutenolidase: DN752_14145.
- 2-Chloro-5-methyl-cis-dienelactone <=> 2-Chloro-5-methylmaleylacetate. 2-Chloro-5-methyl-cis-dienelactone + H2O <=> 2-Chloro-5-methylmaleylacetate (R09222, EC 3.1.1.45). Catalysed by carboxymethylenebutenolidase: DN752_14145.
- 1D-chiro-Inositol <=> 1-Keto-D-chiro-inositol. 1D-chiro-Inositol + NAD+ <=> 1-Keto-D-chiro-inositol + NADH + H+ (R09951, EC 1.1.1.369). Catalysed by myo-inositol 2-dehydrogenase / D-chiro-inositol 1-dehydrogenase: DN752_23875.
- 2-Aminoethylphosphonate <=> Phosphonoacetaldehyde. 2-Aminoethylphosphonate + Oxygen + H2O <=> Phosphonoacetaldehyde + Ammonia + Hydrogen peroxide (R13389, EC 1.5.3.27). Catalysed by 2-(methylaminoethyl)phosphonate oxidase: DN752_19765.
- 3,24-Dioxocholest-4-en-26-oyl-CoA <=> 3-Oxochol-4-en-24-oyl-CoA. 3,24-Dioxocholest-4-en-26-oyl-CoA + CoA <=> 3-Oxochol-4-en-24-oyl-CoA + Propanoyl-CoA (R13467, EC 2.3.1.16). Catalysed by acetyl-CoA acyltransferase: DN752_11835.
- 3,22-Dioxochol-4-en-24-oyl-CoA <=> 3-Oxopregnene-20-carboxyl-CoA. 3,22-Dioxochol-4-en-24-oyl-CoA + CoA <=> 3-Oxopregnene-20-carboxyl-CoA + Acetyl-CoA (R13471, EC 2.3.1.16). Catalysed by acetyl-CoA acyltransferase: DN752_11835.
- 3-[(3aS,4S,5R,7aS)-5-Hydroxy-7a-methyl-1-oxooctahydro-1H-inden-4-yl]-3-oxopropanoyl-CoA <=> (3aS,4S,5R,7aS)-5-Hydroxy-7a-methyl-1-oxooctahydro-1H-indene-4-carboxyl-CoA + Acetyl-CoA. 3-[(3aS,4S,5R,7aS)-5-Hydroxy-7a-methyl-1-oxooctahydro-1H-inden-4-yl]-3-oxopropanoyl-CoA + CoA <=> (3aS,4S,5R,7aS)-5-Hydroxy-7a-methyl-1-oxooctahydro-1H-indene-4-carboxyl-CoA + Acetyl-CoA (R13479, EC 2.3.1.16). Catalysed by acetyl-CoA acyltransferase: DN752_11835.
- 9-Carboxy-6-methyl-3,7-dioxononanoyl-CoA <=> 7-Carboxy-4-methyl-5-oxoheptanoyl-CoA. 9-Carboxy-6-methyl-3,7-dioxononanoyl-CoA + CoA <=> 7-Carboxy-4-methyl-5-oxoheptanoyl-CoA + Acetyl-CoA (R13483, EC 2.3.1.16). Catalysed by acetyl-CoA acyltransferase: DN752_11835.

## Other genes on the map
- DN752_03635: 5-dehydro-4-deoxy-D-glucuronate isomerase [K01815; EC 5.3.1.17]
- DN752_05305: 2Fe-2S ferredoxin [K04755]
- DN752_06545: ferredoxin [K04755]
- DN752_11245: ferredoxin [K04755]

Name of this pathway: Microbial metabolism in diverse environments - Echinicola strongylocentroti
KEGG pathway est01120

## Modules complete in this genome
- Pentose phosphate pathway (Pentose phosphate cycle) (M00004)
- Pentose phosphate pathway, oxidative phase, glucose-6P => ribulose-5P (M00006)
- Pentose phosphate pathway, non-oxidative phase, fructose-6P => ribose-5P (M00007)
- Assimilatory sulfate reduction, sulfate => H2S (M00176)
- Galacturonate degradation, bacteria, galacturonate => pyruvate + glyceraldehyde-3P (M00631)
- CAM (Crassulacean acid metabolism), dark (M00168)
- CAM (Crassulacean acid metabolism), light (M00169)

## Related pathways
- Glycolysis / Gluconeogenesis; Citrate cycle (TCA cycle); Pentose phosphate pathway; Pentose and glucuronate interconversions; Fructose and mannose metabolism; Ascorbate and aldarate metabolism; Purine metabolism; Glycine, serine and threonine metabolism; Lysine biosynthesis; Lysine degradation; Tyrosine metabolism; Phenylalanine metabolism; Chlorocyclohexane and chlorobenzene degradation; Benzoate degradation; Fluorobenzoate degradation; Phosphonate and phosphinate metabolism; Inositol phosphate metabolism; Pyruvate metabolism; Xylene degradation; Toluene degradation; Chloroalkane and chloroalkene degradation; Naphthalene degradation; Glyoxylate and dicarboxylate metabolism; Styrene degradation; Methane metabolism; Carbon fixation by Calvin cycle; Other carbon fixation pathways; Vitamin B6 metabolism; Nicotinate and nicotinamide metabolism; Pinene, camphor and geraniol degradation; Nitrogen metabolism; Sulfur metabolism; Caprolactam degradation; Steroid degradation
